One subsystem of EMBL GEMs Neisseria elongata subsp glycolytica ATCC 29315, a genome-scale metabolic model of Neisseria elongata subsp glycolytica ATCC 29315: 72 reactions and 35 genes.
The model file names no subsystems; reactions are grouped by the subsystem or pathway that their identifiers have in BiGG, VMH, KEGG or MetaCyc, so a group may be only a fragment of its pathway.

- AMP + ATP ⇌ 2 ADP in the cytosol. Adenylate kinase (EC 2.7.4.3), encoded by WP_040666381.1.
- AMP + GTP ⇌ ADP + GDP in the cytosol. Adentylate kinase (GTP) (EC 2.7.4.4), encoded by WP_040666381.1.
- ADPribose + H2O → AMP + 2 H+ + Alpha-D-Ribose 5-phosphate in the cytosol. ADPribose diphosphatase (EC 3.6.1.13), encoded by WP_003773682.1.
- Adenine + 5-Phospho-alpha-D-ribose 1-diphosphate → AMP + Diphosphate in the cytosol. Adenine phosphoribosyltransferase (EC 2.4.2.8), encoded by WP_040666202.1 or WP_041961287.1.
- 2 ATP + H+ → P1,P4-Bis(5'-adenosyl) tetraphosphate + Diphosphate in the cytosol. Ap4A synthetase (EC 2.7.7), encoded by WP_003775235.1.
- P1,P4-Bis(5'-adenosyl) tetraphosphate + H2O → 2 ADP + 2 H+ in the cytosol. Ap4A hydrolase (EC 3.6.1.41), encoded by WP_003771712.1.
- ATP + H+ + H2O → ITP + Ammonium in the cytosol. ATP amine hydrolysis (spontaneous) (EC 3.5.4.18), spontaneous (no gene).
- AMP + ITP ⇌ ADP + IDP in the cytosol. Adentylate kinase (ITP), encoded by WP_040666381.1.
- H2O + ITP → H+ + IDP + Phosphate in the cytosol. Nucleoside-triphosphatase (ITP) (EC 3.6.1.5), encoded by WP_003773321.1.
- H2O + ITP → H+ + IMP + Diphosphate in the cytosol. Nucleoside triphosphate pyrophosphorylase (itp) (EC 3.6.1.8), encoded by WP_003775047.1.
- H2O + IMP → Inosine + Phosphate in the cytosol. 5'-nucleotidase (IMP) (EC 3.1.3.5), encoded by WP_003774227.1.
- ATP + Inosine → ADP + H+ + IMP in the cytosol. Insosine kinase (EC 2.7.1.73), no gene assigned.
- Cytosine + H+ + H2O → Ammonium + Uracil in the cytosol. Cytosine deaminase (EC 3.5.4.1), encoded by WP_003771361.1.
- 5-Phospho-alpha-D-ribose 1-diphosphate + Uracil → Diphosphate + UMP in the cytosol. Uracil phosphoribosyltransferase (EC 2.4.2.9), encoded by WP_003772240.1.
- ATP + UMP ⇌ ADP + UDP in the cytosol. UMP kinase (EC 2.7.4.4), encoded by WP_003772400.1 or WP_041961347.1.
- ATP + CMP ⇌ ADP + CDP in the cytosol. Cytidylate kinase (CMP) (EC 2.7.4.25), encoded by WP_041961347.1.
- ATP + CDP ⇌ ADP + CTP in the cytosol. Nucleoside-diphosphate kinase (ATP:CDP) (EC 2.7.4.6), encoded by WP_003774575.1 or WP_040666381.1.
- CTP + H2O → CDP + H+ + Phosphate in the cytosol. Nucleoside-triphosphatase (CTP) (EC 3.6.1.5), encoded by WP_003773321.1.
- CDP + Reduced thioredoxin → DCDP + H2O + Oxidized thioredoxin in the cytosol. Ribonucleoside-diphosphate reductase (CDP) (EC 1.17.4.1), encoded by WP_003770717.1 or (WP_003772191.1 and WP_041961329.1) or (WP_003770717.1 and WP_003772191.1 and WP_041961329.1) or (WP_003772191.1 and WP_003773510.1 and WP_041961329.1).
- ATP + DCMP ⇌ ADP + DCDP in the cytosol. Cytidylate kinase (dCMP) (EC 2.7.4.25), encoded by WP_041961347.1.
- ATP + DCDP ⇌ ADP + DCTP in the cytosol. Nucleoside-diphosphate kinase (ATP:dCDP) (EC 2.7.4.6), encoded by WP_003774575.1 or WP_040666381.1.
- DCTP + H+ + H2O → DUTP + Ammonium in the cytosol. DCTP deaminase (EC 3.5.4.13), encoded by dcd [WP_004565761_1].
- DUTP + H2O → DUMP + H+ + Diphosphate in the cytosol. DUTP diphosphatase (EC 3.6.1.23), encoded by WP_003770169.1.
- DUMP + H2O → Deoxyuridine + Phosphate in the cytosol. 5'-nucleotidase (dUMP) (EC 3.1.3.89), encoded by WP_003774227.1.
- ATP + Deoxyuridine → ADP + DUMP + H+ in the cytosol. Deoxyuridine kinase (ATP:Deoxyuridine) (EC 2.7.1.21), no gene assigned.
- DUMP + 5,10-Methylenetetrahydrofolate → 7,8-Dihydrofolate + DTMP in the cytosol. Thymidylate synthase (EC 2.1.1.45), encoded by WP_003771970.1.
- ATP + DTMP ⇌ ADP + DTDP in the cytosol. DTMP kinase (EC 2.7.4.9), encoded by WP_003775012.1.
- ATP + DTDP ⇌ ADP + DTTP in the cytosol. Nucleoside-diphosphate kinase (ATP:dTDP) (EC 2.7.4.6), encoded by WP_003774575.1 or WP_040666381.1.
- DTMP + H2O → Phosphate + Thymidine in the cytosol. 5'-nucleotidase (dTMP) (EC 3.1.3.89), encoded by WP_003774227.1.
- ATP + Thymidine → ADP + DTMP + H+ in the cytosol. Thymidine kinase (ATP:thymidine) (EC 2.7.1.21), no gene assigned.
- ATP + DUMP ⇌ ADP + DUDP in the cytosol. Uridylate kinase (dUMP) (EC 2.7.4.9), encoded by WP_003772400.1.
- ATP + DUDP ⇌ ADP + DUTP in the cytosol. Nucleoside-diphosphate kinase (ATP:dUDP) (EC 2.7.4.6), encoded by WP_003774575.1 or WP_040666381.1.
- CTP + Reduced thioredoxin → DCTP + H2O + Oxidized thioredoxin in the cytosol. Ribonucleoside triphosphate reductase  CTP (EC 1.17.4.2), encoded by WP_041961393.1.
- 2 GTP → 2 Diphosphate + Cyclic diguanosine monophosphate in the cytosol. Diguanylate cyclase, encoded by WP_003773914.1 or DYA92_RS05335 [WP_003774461_1] or WP_003774464.1 or WP_004565791.1 or WP_040666275.1.
- GTP + H+ + H2O → Ammonium + XTP in the cytosol. GTP amine hydrolysis (spontaneous), spontaneous (no gene).
- H2O + XTP → H+ + Diphosphate + Xanthosine 5'-phosphate in the cytosol. Nucleoside triphosphate pyrophosphorylase (xtp) (EC 3.6.1.66), encoded by WP_003775047.1.
- H2O + Xanthosine 5'-phosphate → Phosphate + Xanthosine in the cytosol. 5'-nucleotidase (XMP) (EC 3.1.3.5), encoded by WP_003774227.1.
- H2O + 5-Phosphoguanylyl(3->5)guanosine → 2 GMP + H+ in the cytosol. Linear diguanylate phosphodiesterase, no gene assigned.
- ATP + GMP ⇌ ADP + GDP in the cytosol. Guanylate kinase (GMP:ATP) (EC 2.7.4.8), encoded by WP_003773696.1.
- GMP + H2O → Guanosine + Phosphate in the cytosol. 5'-nucleotidase (GMP) (EC 3.1.3.5), encoded by WP_003774227.1.
- ATP + Guanosine → ADP + GMP + H+ in the cytosol. Guanosine kinase (EC 2.7.1.73), no gene assigned.
- ATP + GDP ⇌ ADP + GTP in the cytosol. Nucleoside-diphosphate kinase (ATP:GDP) (EC 2.7.4.6), encoded by WP_003774575.1 or WP_040666381.1.
- ATP + UDP ⇌ ADP + UTP in the cytosol. Nucleoside-diphosphate kinase (ATP:UDP) (EC 2.7.4.6), encoded by WP_003774575.1 or WP_040666381.1.
- Reduced thioredoxin + UTP → DUTP + H2O + Oxidized thioredoxin in the cytosol. Ribonucleoside triphosphate reductase  UTP (EC 1.17.4.2), encoded by WP_041961393.1.
- ATP + H+ + Nicotinate D-ribonucleotide ⇌ Deamino-NAD+ + Diphosphate in the cytosol. Nicotinate-nucleotide adenylyltransferase (EC 2.7.7.18), encoded by WP_003770201.1.
- DCMP + H2O → Deoxycytidine + Phosphate in the cytosol. 5'-nucleotidase (dCMP) (EC 3.1.3.89), encoded by WP_003774227.1.
- CMP + H2O → Cytidine + Phosphate in the cytosol. 5'-nucleotidase (CMP) (EC 3.1.3.91), encoded by WP_003774227.1 or WP_003775582.1.
- AMP + H2O → Adenosine + Phosphate in the cytosol. 5'-nucleotidase (AMP) (EC 3.1.3.5), encoded by WP_003774227.1.
- Adenosine + ATP → ADP + AMP + H+ in the cytosol. Adenosine kinase (EC 2.7.1.74), encoded by WP_040666381.1.
- GTP + H2O → GDP + H+ + Phosphate in the cytosol. Nucleoside-triphosphatase (GTP) (EC 3.6.5.6), encoded by WP_003773321.1.
- GTP + H2O → GMP + H+ + Diphosphate in the cytosol. Nucleoside triphosphate pyrophosphorylase (gtp) (EC 3.6.1.8), encoded by WP_040665669.1.
- ADP + Reduced thioredoxin → DADP + H2O + Oxidized thioredoxin in the cytosol. Ribonucleoside-diphosphate reductase (ADP) (EC 1.17.4.1), encoded by WP_003770717.1 or (WP_003772191.1 and WP_041961329.1) or (WP_003770717.1 and WP_003772191.1 and WP_041961329.1) or (WP_003772191.1 and WP_003773510.1 and WP_041961329.1).
- ATP + DAMP ⇌ ADP + DADP in the cytosol. Deoxyadenylate kinase (EC 2.7.4.3), encoded by WP_003774738.1 or WP_040666381.1.
- ATP + DADP ⇌ ADP + DATP in the cytosol. Nucleoside-diphosphate kinase (ATP:dADP) (EC 2.7.4.6), encoded by WP_003774575.1 or WP_040666381.1.
- DATP + H+ + H2O → DITP + Ammonium in the cytosol. DATP amine hydrolysis (spontaneous), spontaneous (no gene).
- DITP + H2O → DIMP + H+ + Diphosphate in the cytosol. Nucleoside triphosphate pyrophosphorylase (ditp) (EC 3.6.1.66), encoded by WP_003775047.1.
- DIMP + H2O → Deoxyinosine + Phosphate in the cytosol. 5'-nucleotidase (dIMP), encoded by WP_003774227.1.
- Deoxyinosine + Phosphate ⇌ 2-Deoxy-D-ribose 1-phosphate + Hypoxanthine in the cytosol. Purine-nucleoside phosphorylase (Deoxyinosine) (EC 2.4.2.4), no gene assigned.
- Deoxyguanosine + Phosphate ⇌ 2-Deoxy-D-ribose 1-phosphate + Guanine in the cytosol. Purine-nucleoside phosphorylase (Deoxyguanosine) (EC 2.4.2.4), no gene assigned.
- Guanine + 5-Phospho-alpha-D-ribose 1-diphosphate → GMP + Diphosphate in the cytosol. Guanine phosphoribosyltransferase (EC 2.4.2.8), encoded by WP_041961287.1.
- Hypoxanthine + 5-Phospho-alpha-D-ribose 1-diphosphate → IMP + Diphosphate in the cytosol. Hypoxanthine phosphoribosyltransferase (Hypoxanthine) (EC 2.4.2.8), encoded by WP_041961287.1.
- DATP + H2O → DAMP + H+ + Diphosphate in the cytosol. Nucleoside triphosphate pyrophosphorylase (datp) (EC 3.6.1.19), encoded by WP_003770654.1.
- GDP + Reduced thioredoxin → DGDP + H2O + Oxidized thioredoxin in the cytosol. Ribonucleoside-diphosphate reductase (GDP) (EC 1.17.4.1), encoded by WP_003770717.1 or (WP_003772191.1 and WP_041961329.1) or (WP_003770717.1 and WP_003772191.1 and WP_041961329.1) or (WP_003772191.1 and WP_003773510.1 and WP_041961329.1).
- ATP + DGMP ⇌ ADP + DGDP in the cytosol. Deoxyguanylate kinase (dGMP:ATP) (EC 2.7.4.8), encoded by WP_003773696.1.
- ATP + DGDP ⇌ ADP + DGTP in the cytosol. Nucleoside-diphosphate kinase (ATP:dGDP) (EC 2.7.4.6), encoded by WP_003774575.1 or WP_040666381.1.
- DGTP + H2O → DGMP + H+ + Diphosphate in the cytosol. Nucleoside triphosphate pyrophosphorylase (dgtp) (EC 3.6.1.19), encoded by WP_040665669.1.
- DGMP + H2O → Deoxyguanosine + Phosphate in the cytosol. 5'-nucleotidase (dGMP) (EC 3.1.3.89), encoded by WP_003774227.1.
- DGTP + H2O → Deoxyguanosine + Inorganic triphosphate in the cytosol. Nucleoside triphosphate tripolyhydrolase (EC 3.1.5.1), encoded by WP_003770953.1.
- Reduced thioredoxin + UDP → DUDP + H2O + Oxidized thioredoxin in the cytosol. Ribonucleoside-diphosphate reductase (UDP) (EC 1.17.4.1), encoded by WP_003770717.1 or (WP_003772191.1 and WP_041961329.1) or (WP_003770717.1 and WP_003772191.1 and WP_041961329.1) or (WP_003772191.1 and WP_003773510.1 and WP_041961329.1).
- ATP + Reduced thioredoxin → DATP + H2O + Oxidized thioredoxin in the cytosol. Ribonucleoside triphosphate reductase  ATP (EC 1.17.4.2), encoded by WP_041961393.1.
- GTP + Reduced thioredoxin → DGTP + H2O + Oxidized thioredoxin in the cytosol. Ribonucleoside triphosphate reductase  GTP (EC 1.17.4.2), encoded by WP_041961393.1.
- 5-Phospho-alpha-D-ribose 1-diphosphate + Xanthine → Diphosphate + Xanthosine 5'-phosphate in the cytosol. Xanthine phosphoribosyltransferase (EC 2.4.2.8), encoded by WP_041961287.1.

Subsystem: Nucleotide Salvage Pathway